One subsystem of Nostoc-punctiforme (paromita98/RECONSTRUCTION-OF-GENOME-SCALE-METABOLIC-MODEL), a genome-scale metabolic model of Nostoc punctiforme: 57 reactions and 2 genes.

reaction | equation | compartment | EC | gene rule | PMID
Succinyl-CoA:acetyl-CoA C-acyltransferase | CoA + 3-Oxoadipyl-CoA -> Acetyl-CoA + Succinyl-CoA | cytosol | 2.3.1.16 | - | -
acetyl-CoA:propanoyl-CoA 2-C-acetyltransferase | Acetyl-CoA + Propionyl-CoA <-> CoA + 2-Methylacetoacetyl-CoA | cytosol | 2.3.1.16 | - | -
butanoyl-CoA:acetyl-CoA C-butanoyltransferase | Acetyl-CoA + Butyryl-CoA <-> CoA + 3-Oxohexanoyl-CoA | cytosol | 2.3.1.16 | - | -
(S)-Hydroxyhexanoyl-CoA:NAD+ oxidoreductase | NAD + (S)-Hydroxyhexanoyl-CoA <-> H+ + NADH + 3-Oxohexanoyl-CoA | cytosol | 1.1.1.35 | NC_010628_1_4313348_4312551 | -
Octanoyl-CoA:acetyl-CoA C-acyltransferase | Acetyl-CoA + Octanoyl-CoA <-> CoA + 3-Oxodecanoyl-CoA | cytosol | 2.3.1.16 | - | -
(S)-Hydroxydecanoyl-CoA:NAD+ oxidoreductase | NAD + (S)-Hydroxydecanoyl-CoA <-> H+ + NADH + 3-Oxodecanoyl-CoA | cytosol | 1.1.1.35 | NC_010628_1_4313348_4312551 | -
myristoyl-CoA:acetylCoA C-myristoyltransferase | Acetyl-CoA + Myristoyl-CoA <-> CoA + 3-Oxopalmitoyl-CoA | cytosol | 2.3.1.16 | - | -
(S)-3-Hydroxyhexadecanoyl-CoA:NAD+ oxidoreductase | NAD + (S)-3-Hydroxyhexadecanoyl-CoA <-> H+ + NADH + 3-Oxopalmitoyl-CoA | cytosol | 1.1.1.35 | NC_010628_1_4313348_4312551 | -
Decanoyl-CoA:acetyl-CoA C-acyltransferase | Acetyl-CoA + Decanoyl-CoA <-> CoA + 3-Oxododecanoyl-CoA | cytosol | 2.3.1.16 | - | -
(S)-3-Hydroxydodecanoyl-CoA:NAD+ oxidoreductase | NAD + (S)-3-Hydroxydodecanoyl-CoA <-> H+ + NADH + 3-Oxododecanoyl-CoA | cytosol | 1.1.1.35 | NC_010628_1_4313348_4312551 | -
Hexanoyl-CoA:acetyl-CoA C-acyltransferase | Acetyl-CoA + Hexanoyl-CoA <-> CoA + 3-Oxooctanoyl-CoA | cytosol | 2.3.1.16 | - | -
(S)-Hydroxyoctanoyl-CoA:NAD+ oxidoreductase | NAD + (S)-Hydroxyoctanoyl-CoA <-> H+ + NADH + 3-Oxooctanoyl-CoA | cytosol | 1.1.1.35 | NC_010628_1_4313348_4312551 | -
rxn03796 | CoA + Benzoyl acetyl-CoA <-> H+ + Acetyl-CoA + Benzoyl-CoA | cytosol | 2.3.1.16 | - | -
Acyl-CoA:acetyl-CoA C-acyltransferase | Acetyl-CoA + Acyl-CoA <-> CoA + 3-Oxoacyl-CoA | cytosol | 2.3.1.16 | - | -
(3S)-3-Hydroxyacyl-CoA:NAD+ oxidoreductase | NAD + (S)-3-Hydroxyacyl-CoA <-> H+ + NADH + 3-Oxoacyl-CoA | cytosol | 1.1.1.35 | NC_010628_1_4313348_4312551 | -
Lauroyl-CoA:acetyl-CoA C-acyltransferase | Acetyl-CoA + Lauroyl-CoA <-> CoA + 3-Oxotetradecanoyl-CoA | cytosol | 2.3.1.16 | - | -
(S)-3-Hydroxytetradecanoyl-CoA:NAD+ oxidoreductase | H+ + NADH + 3-Oxotetradecanoyl-CoA -> NAD + (S)-3-Hydroxytetradecanoyl-CoA | cytosol | 1.1.1.35 | NC_010628_1_4313348_4312551 | -
rxn07681 | Acetyl-CoA + OPC6-CoA <-> CoA + 3-Oxo-OPC8-CoA | cytosol | 2.3.1.16 | - | -
rxn07680 | NAD + 3-Hydroxy-OPC8-CoA <-> H+ + NADH + 3-Oxo-OPC8-CoA | cytosol | 1.1.1.35 | NC_010628_1_4313348_4312551 | -
rxn07685 | Acetyl-CoA + OPC4-CoA <-> CoA + 3-Oxo-OPC6-CoA | cytosol | 2.3.1.16 | - | -
rxn07684 | NAD + 3-Hydroxy-OPC6-CoA <-> H+ + NADH + 3-Oxo-OPC6-CoA | cytosol | 1.1.1.35 | NC_010628_1_4313348_4312551 | -
rxn07689 | Acetyl-CoA + (+)-7-Isojasmonic acid CoA <-> CoA + 3-Oxo-OPC4-CoA | cytosol | 2.3.1.16 | - | -
rxn07688 | NAD + 3-Hydroxy-OPC4-CoA <-> H+ + NADH + 3-Oxo-OPC4-CoA | cytosol | 1.1.1.35 | NC_010628_1_4313348_4312551 | -
rxn07727 | Acetyl-CoA + (4Z,7Z,10Z,13Z,16Z,19Z)-Docosahexaenoyl-CoA <-> CoA + (6Z,9Z,12Z,15Z,18Z,21Z)-3-Oxotetracosahexa-6,9,12,15,18,21-enoyl-CoA | cytosol | 2.3.1.16 | - | -
rxn07743 | Acetyl-CoA + (4Z,7Z,10Z,13Z,16Z)-Docosapentaenoyl-CoA <-> CoA + (6Z,9Z,12Z,15Z,18Z)-3-Oxotetracosapenta-6,9,12,15,18-enoyl-CoA | cytosol | 2.3.1.16 | - | -
7-methyl-3-oxo-6-octenoyl-CoA:acetyl-CoA C-acyltransferase | CoA + 7-Methyl-3-oxo-6-octenoyl-CoA <-> Acetyl-CoA + 5-Methylhex-4-enoyl-CoA | cytosol | 2.3.1.16 | - | -
3-methylcrotonyl-CoA:acetyl-CoA C-acyltransferase | CoA + 5-Methyl-3-oxo-4-hexenoyl-CoA <-> H+ + Acetyl-CoA + Dimethylacryloyl-CoA | cytosol | 2.3.1.16 | - | -
Cholesterol:oxygen oxidoreductase | O2 + Cholesterol -> H2O2 + Cholestenone | cytosol | 1.1.3.6 | NC_010628_1_8072991_8071549 | -
3beta-Hydroxyandrost-5-en-17-one:NAD+ 3-oxidoreductase/delta5-delta-4 isomerase | NAD + DHA <-> H+ + NADH + Androstenedione | cytosol | 5.3.3.1 | NC_010628_1_8072991_8071549 | -
3beta-Hydroxyandrost-5-en-17-one:NADP+ 3-oxidoreductase | NADP + DHA <-> H+ + NADPH + Androstenedione | cytosol | 5.3.3.1 | NC_010628_1_8072991_8071549 | -
(S)-3-Hydroxybutanoyl-CoA:NAD+ oxidoreductase | NAD + (S)-3-Hydroxybutyryl-CoA <-> H+ + NADH + Acetoacetyl-CoA | cytosol | 1.1.1.35 | NC_010628_1_4313348_4312551 | -
Pregnenolone:NAD+ 3-oxidoreductase | NAD + Pregnenolone <-> H+ + NADH + Progesterone | cytosol | 5.3.3.1 | NC_010628_1_8072991_8071549 | -
Pregnenolone:NADP+ 3-oxidoreductase | NADP + Pregnenolone <-> H+ + NADPH + Progesterone | cytosol | 5.3.3.1 | NC_010628_1_8072991_8071549 | -
Testosterone delta5-delat4-isomerase | H+ + NADH + Testosterone <-> NAD + Androstenediol | cytosol | 5.3.3.1 | NC_010628_1_8072991_8071549 | -
Testosterone delta5-delat4-isomerase | H+ + NADPH + Testosterone <-> NADP + Androstenediol | cytosol | 5.3.3.1 | NC_010628_1_8072991_8071549 | -
3-Oxo-delta5-steroid delta5-delat4-isomerase | 3-Oxo-delta5-steroid <-> 3-Oxo-delta4-steroid | cytosol | 5.3.3.1 | NC_010628_1_8072991_8071549 | -
Cortisol delta5-delat4-isomerase | H+ + NADH + Cortisol <-> NAD + 11beta,17alpha,21-Trihydroxypregnenolone | cytosol | 5.3.3.1 | NC_010628_1_8072991_8071549 | -
Cortisol delta5-delat4-isomerase | H+ + NADPH + Cortisol <-> NADP + 11beta,17alpha,21-Trihydroxypregnenolone | cytosol | 5.3.3.1 | NC_010628_1_8072991_8071549 | -
17alpha-Hydroxypregnenolone:NAD+ 3-oxidoreductase | NAD + 17alpha-Hydroxypregnenolone <-> H+ + NADH + 17alpha-Hydroxyprogesterone | cytosol | 5.3.3.1 | NC_010628_1_8072991_8071549 | -
17alpha-Hydroxypregnenolone:NADP+ 3-oxidoreductase | NADP + 17alpha-Hydroxypregnenolone <-> H+ + NADPH + 17alpha-Hydroxyprogesterone | cytosol | 5.3.3.1 | NC_010628_1_8072991_8071549 | -
21-Hydroxypregnenolone:NAD+ 3-oxidoreductase | NAD + 21-Hydroxypregnenolone <-> H+ + NADH + DOC | cytosol | 5.3.3.1 | NC_010628_1_8072991_8071549 | -
21-Hydroxypregnenolone:NADP+ 3-oxidoreductase | NADP + 21-Hydroxypregnenolone <-> H+ + NADPH + DOC | cytosol | 5.3.3.1 | NC_010628_1_8072991_8071549 | -
16alpha-Hydroxyandrost-4-ene-3,17-dione delta5-delat4-isomerase | H+ + NADH + 4-Androsten-16alpha-ol-3,17-dione <-> NAD + 16alpha-Hydroxydehydroepiandrosterone | cytosol | 5.3.3.1 | NC_010628_1_8072991_8071549 | -
16alpha-Hydroxyandrost-4-ene-3,17-dione delta5-delat4-isomerase | H+ + NADPH + 4-Androsten-16alpha-ol-3,17-dione <-> NADP + 16alpha-Hydroxydehydroepiandrosterone | cytosol | 5.3.3.1 | NC_010628_1_8072991_8071549 | -
3alpha,7alpha,24-trihydroxy-5beta-cholestanoyl-CoA:NAD+ oxidoreductase | NAD + 3alpha,7alpha,24-Trihydroxy-5beta-cholestanoyl-CoA <-> H+ + NADH + 3alpha,7alpha-Dihydroxy-5beta-24-oxocholestanoyl-CoA | cytosol | 1.1.1.35 | NC_010628_1_4313348_4312551 | -
acetyl-CoA C-acyltransferase, putative / 3-ketoacyl-CoA thiolase, putative | CoA + 3alpha,7alpha-Dihydroxy-5beta-24-oxocholestanoyl-CoA -> Propionyl-CoA + Chenodeoxyglycocholoyl-CoA | cytosol | 2.3.1.16 | - | -
3alpha,7alpha,12alpha,24-tetrahydroxy-5beta-cholestanoyl-CoA:NAD+ oxidoreductase | NAD + 3alpha,7alpha,12alpha,24-Tetrahydroxy-5beta-cholestanoyl-CoA <-> H+ + NADH + 3alpha,7alpha,12alpha-Trihydroxy-5beta-24-oxocholestanoyl-CoA | cytosol | 1.1.1.35 | NC_010628_1_4313348_4312551 | -
3alpha,7alpha,12alpha,24-tetrahydroxy-5beta-cholestanoyl-CoA:NAD+ oxidoreductase | NAD + (24R,25R)-3alpha,7alpha,12alpha,24-Tetrahydroxy-5beta-cholestan-26- oyl-CoA <-> H+ + NADH + 3alpha,7alpha,12alpha-Trihydroxy-5beta-24-oxocholestanoyl-CoA | cytosol | 1.1.1.35 | NC_010628_1_4313348_4312551 | -
11-Deoxycortisol delta5-delat4-isomerase | H+ + NADH + Cortodoxone <-> NAD + 17alpha,21-Dihydroxypregnenolone | cytosol | 5.3.3.1 | NC_010628_1_8072991_8071549 | -
11-Deoxycortisol delta5-delat4-isomerase | H+ + NADPH + Cortodoxone <-> NADP + 17alpha,21-Dihydroxypregnenolone | cytosol | 5.3.3.1 | NC_010628_1_8072991_8071549 | -
(3S)-3-Hydroxyacyl-CoA:NAD+ oxidoreductase | NAD + (Hydroxymethylphenyl)succinyl-CoA <-> H+ + NADH + Benzoylsuccinyl-CoA | cytosol | 1.1.1.35 | NC_010628_1_4313348_4312551 | -
(S)-3-hydroxyacyl-CoA:NAD+ oxidoreductase | H+ + NADH + 3-Oxoadipyl-CoA -> NAD + (3S)-3-Hydroxyadipyl-CoA | cytosol | 1.1.1.35 | NC_010628_1_4313348_4312551 | -
Delta5-3-ketosteroid isomerase | Campesterol <-> Campest-4-en-3beta-ol | cytosol | 5.3.3.1 | NC_010628_1_8072991_8071549 | -
3-hydroxy-5-methylhex-4-enoyl-CoA:NAD+ oxidoreductase | NAD + 3-Hydroxy-5-methylhex-4-enoyl-CoA <-> H+ + NADH + 5-Methyl-3-oxo-4-hexenoyl-CoA | cytosol | 1.1.1.35 | NC_010628_1_4313348_4312551 | -
3-hydroxyacyl-CoA dehydrogenase (3-oxooctadecanoyl-CoA) | NAD + (S)-3-Hydroxyoctadecanoyl-CoA -> H+ + NADH + 3-Oxostearoyl-CoA | cytosol | 1.1.1.35 | NC_010628_1_4313348_4312551 | -
3-ketoacyl-CoA thiolase | CoA + 3-Oxostearoyl-CoA -> H+ + Acetyl-CoA + Palmitoyl-CoA | cytosol | 2.3.1.16 | - | -
3-Hydroxy-2-methylpropanoate:NAD+ oxidoreductase | NAD + (2R)-3-hydroxy-2-methylpropanoate <-> H+ + NADH + (2S)-2-methyl-3-oxopropanoate | cytosol | 1.1.1.35 | NC_010628_1_4313348_4312551 | -

Subsystem: cholesterol degradation to androstenedione I (cholesterol oxidase)